Biosynthesis of siderophore group nonribosomal peptides in Amycolatopsis mediterranei (strain U-32)
Subsystem of Path2Models BMID000000141093, a genome-scale metabolic model of Amycolatopsis mediterranei (strain U-32). It holds 3 reactions and 7 genes.
The model assigns no subsystems; reactions are grouped by the KEGG pathway of their KEGG reaction, so a group may be only a fragment of its pathway. Arrows are two-way because the pipeline did not curate directions.

1. chorismate hydroxymutase (MNXR3070_i), EC 5.4.4.2, 5.4.99.6
   chorismate(2-) ⇌ isochorismate(2-)  (intracellular)
   Genes: AMED_8404 or MetaCyc_GCZN_8331_MONOMER

2. Isochorismate pyruvate-hydrolase (MNXR3071_i), EC 3.3.2.1
   H2O + isochorismate(2-) ⇌ 2,3-dihydroxy-2,3-dihydrobenzoate + pyruvate  (intracellular)
   Genes: MetaCyc_GCZN_5091_MONOMER or MetaCyc_GCZN_7162_MONOMER or MetaCyc_GCZN_7694_MONOMER or MetaCyc_GCZN_8155_MONOMER or MetaCyc_GCZN_8923_MONOMER

3. 2,3-dihydro-2,3-dihydroxybenzoate:NAD+ oxidoreductase (MNXR1542_i), EC 1.3.1.28
   H(+) + NADH(2-) + 2,3-dihydroxybenzoate ⇌ 2,3-dihydroxy-2,3-dihydrobenzoate + NAD(+)  (intracellular)